Nucleotide interconversion, purine metabolism in Caenorhabditis elegans
Subsystem of mergedModel (LewisLabUCSD/celegans_reconciliation), a genome-scale metabolic model of Caenorhabditis elegans. It holds 3 reactions and 5 genes.

- H2O + 3,5-Cyclic GMP -> H+ + GMP in the cytosol. 3′,5′-cyclic-GMP phosphodiesterase (EC 3.1.4.17, 3.1.4.35), encoded by (pde-5 [WBGene00016328]) or (pdl-1 [WBGene00003966]) or (pde-1 [WBGene00011433]) or (pde-4 [WBGene00020114]) or (pde-6 [WBGene00022389]). Synonyms: guanosine cyclic 3prime,5prime-phosphate phosphodiesterase, cyclic GMP phosphodiesterase, cyclic 3prime,5prime-GMP                              phosphodiesterase, cyclic guanosine 3prime,5prime-monophosphate phosphodiesterase, cGMP phosphodiesterase, cGMP-PDE, cyclic guanosine                          3prime,5prime-phosphate phosphodiesterase
proteins: C32E12.2, C27H5.1, T04D3.3, R153.1, Y95B8A.10
citations:
- H2O + 3,5-Cyclic GMP -> H+ + GMP in the mitochondrion. 3′,5′-cyclic-GMP phosphodiesterase (EC 3.1.4.17, 3.1.4.35), encoded by pdl-1 [WBGene00003966]. Synonyms: guanosine cyclic 3prime,5prime-phosphate phosphodiesterase, cyclic GMP phosphodiesterase, cyclic 3prime,5prime-GMP                              phosphodiesterase, cyclic guanosine 3prime,5prime-monophosphate phosphodiesterase, cGMP phosphodiesterase, cGMP-PDE, cyclic guanosine                          3prime,5prime-phosphate phosphodiesterase
proteins: C27H5.1
citations:
- H2O + 3,5-Cyclic GMP -> H+ + GMP in the nucleus. 3′,5′-cyclic-GMP phosphodiesterase (EC 3.1.4.17, 3.1.4.35), encoded by (pde-5 [WBGene00016328]) or (pdl-1 [WBGene00003966]) or (pde-1 [WBGene00011433]) or (pde-4 [WBGene00020114]) or (pde-6 [WBGene00022389]). Synonyms: guanosine cyclic 3prime,5prime-phosphate phosphodiesterase, cyclic GMP phosphodiesterase, cyclic 3prime,5prime-GMP                              phosphodiesterase, cyclic guanosine 3prime,5prime-monophosphate phosphodiesterase, cGMP phosphodiesterase, cGMP-PDE, cyclic guanosine                          3prime,5prime-phosphate phosphodiesterase
proteins: C32E12.2, C27H5.1, T04D3.3, R153.1, Y95B8A.10
citations: